Reactions with no subsystem in Komagataella phaffii GS115 (part 85 of 129)
Subsystem of modelPP_Amylase (edkerk/pcSecYeastSpecies), a genome-scale metabolic model of Komagataella phaffii GS115. It holds 18092 reactions and 849 genes.

15004. PAS_chr4_0737_OG_M1_M8_COPII_TransM_ERGL1B_sec_Sec12p_Sar1p_Sec23p_Sec24p_Bet1p_Bos1p_complex Pre budding complex forming for soluble proteins (PAS_chr4_0737_COPII_TransM_ERGL1B_sec_Sec12p_Sar1p_Sec23p_Sec24p_Bet1p_Bos1p_complex)
   H2O + GTP + PAS_chr4_0737_OG_M1_M8 -> Phosphate + H+ + GDP + PAS_chr4_0737_OG_M1_M8_COP_coated  (endoplasmic reticulum)

15005. PAS_chr4_0737_OG_M1_M8_COPII_TransM_ERGL1B_sec_Sec12p_Sar1p_Shl23p_Lst1p_Bet1p_Bos1p_complex Pre budding complex forming for soluble proteins (PAS_chr4_0737_COPII_TransM_ERGL1B_sec_Sec12p_Sar1p_Shl23p_Lst1p_Bet1p_Bos1p_complex)
   H2O + GTP + PAS_chr4_0737_OG_M1_M8 -> Phosphate + H+ + GDP + PAS_chr4_0737_OG_M1_M8_COP_coated  (endoplasmic reticulum)

15006. PAS chr4 0737 OG M1 M9 ERAD misfold sec Kar2p complex (PAS_chr4_0737_misfold_ERAD_sec_Kar2p_complex)
   8 ATP + 8 H2O + PAS_chr4_0737_OG_M1_M9 -> 8 ADP + 8 Phosphate + 8 H+ + PAS_chr4_0737_OG_M1_M9_misf  (endoplasmic reticulum)

15007. PAS chr4 0737 OG M1 M9 ERAD2B (PAS_chr4_0737_ERAD2B)
   PAS_chr4_0737_OG_M1_M9_misf -> PAS_chr4_0737_OG_M1_M9_misf_G1  (endoplasmic reticulum)

15008. PAS_chr4_0737_OG_M1_M9_ER demanosylation_s_ERAD3A_sec_Mns1p_complex (PAS_chr4_0737_ERAD3A_sec_Mns1p_complex)
   H2O + PAS_chr4_0737_OG_M1_M9_misf_G1 -> D-Mannose + PAS_chr4_0737_OG_M1_M9_misf_G2  (endoplasmic reticulum)

15009. PAS_chr4_0737_OG_M1_M9_ERNG_FL_NG_Htm1p_Pdi1P complex ER demanosylation (PAS_chr4_0737_ERAD4A_sec_Mnl1p_Pdi1p_complex)
   H2O + PAS_chr4_0737_OG_M1_M9_misf_G2 -> D-Mannose + PAS_chr4_0737_OG_M1_M9_misf_G3  (endoplasmic reticulum)

15010. PAS chr4 0737 OG M1 M9 GPImisfoldII (PAS_chr4_0737_ERAD5B)
   PAS_chr4_0737_OG_M1_M9_misf_G3 -> PAS_chr4_0737_OG_M1_M9_misf_G4  (endoplasmic reticulum)

15011. PAS_chr4_0737_OG_M1_M9_Survaliancecplx formation of misfoled protein_Yos9p_Hrd3p_Hrd1p_Usa1p_Der1p (PAS_chr4_0737_ERADL_sec_Ubc6p_Ubc7p_Yos9p_Hrd1p_Hrd3p_Der1p_Usa1p_complex)
   PAS_chr4_0737_OG_M1_M9_misf_G4 -> PAS_chr4_0737_OG_M1_M9_misf_G5  (endoplasmic reticulum)

15012. PAS chr4 0737 OG M1 M9 cycle accumulation (PAS_chr4_0737_cycle_accumulation)
   PAS_chr4_0737_OG_M1_M9_misf -> PAS_chr4_0737_OG_M1_M9_misf2  (endoplasmic reticulum)

15013. PAS chr4 0737 OG M1 M9 cycle accumulation sec acc kar2p complex (PAS_chr4_0737_cycle_accumulation_sec_acc_Kar2p_complex)
   80 ATP + 80 H2O + PAS_chr4_0737_OG_M1_M9_misf2 -> 80 ADP + 80 Phosphate + 80 H+ + PAS_chr4_0737_OG_M1_M9_misfolding_acc  (endoplasmic reticulum)

15014. PAS_chr4_0743_Post_translation_PSTA_sec_RAC_complex
   PAS_chr4_0743_peptide -> PAS_chr4_0743_translocate_1  (cytoplasm)

15015. PAS_chr4_0743_Post_translation_PSTA_sec_Ssa1_Ydj1_Snl1_complex
   H2O + ATP + PAS_chr4_0743_translocate_1 -> H+ + Phosphate + ADP + PAS_chr4_0743_translocate_2  (cytoplasm)

15016. PAS_chr4_0743_Post_translation_PSTA_sec_SEC61SEC63C_complex
   PAS_chr4_0743_translocate_2 -> PAS_chr4_0743_translocate_3  (cytoplasm)

15017. PAS_chr4_0743_ERNG_NG_OSTC_complex ER N-glycosylation (PAS_chr4_0743_ERNG_NG_sec_OSTC_complex)
   2 (Glc)3(GlcNAc)2(Man)9(PP-Dol)1 + PAS_chr4_0743 -> 2 Dolichyl phosphate + PAS_chr4_0743_G3M9  (endoplasmic reticulum)

15018. PAS_chr4_0743_ERNG_FLI_NG_Cwh41p_complex ER Glycan trimming I (PAS_chr4_0743_ERNG_FLI_NG_sec_Cwh41p_complex)
   2 H2O + PAS_chr4_0743_G3M9 -> 2 D-Glucose + PAS_chr4_0743_G2M9  (endoplasmic reticulum)

15019. PAS_chr4_0743_ERNG_FLII_NG_Rot2p_complex ER Glycan trimming II (PAS_chr4_0743_ERNG_FLII_NG_sec_Rot2p_complex)
   2 H2O + PAS_chr4_0743_G2M9 -> 2 D-Glucose + PAS_chr4_0743_G1M9  (endoplasmic reticulum)

15020. PAS_chr4_0743_ERNG_FLIII_NG_Rot2p_complex ER Glycan trimming III (PAS_chr4_0743_ERNG_FLIII_NG_sec_Rot2p_complex)
   2 H2O + PAS_chr4_0743_G1M9 -> 2 D-Glucose + PAS_chr4_0743_M9  (endoplasmic reticulum)

15021. PAS_chr4_0743_ERNG_FLIV_NG_Mns1p_complex ER demanosylation I (PAS_chr4_0743_ERNG_FLIV_NG_sec_Mns1p_complex)
   2 H2O + PAS_chr4_0743_M9 -> 2 D-Mannose + PAS_chr4_0743_M8  (endoplasmic reticulum)

15022. PAS_chr4_0743_M8_COPII_TransM_ERGL1B_sec_Sec12p_Sar1p_Sec23p_Sec24p_Bet1p_Bos1p_complex Pre budding complex forming for soluble proteins (PAS_chr4_0743_COPII_TransM_ERGL1B_sec_Sec12p_Sar1p_Sec23p_Sec24p_Bet1p_Bos1p_complex)
   H2O + GTP + PAS_chr4_0743_M8 -> Phosphate + H+ + GDP + PAS_chr4_0743_M8_COP_coated  (endoplasmic reticulum)

15023. PAS_chr4_0743_M8_COPII_TransM_ERGL1B_sec_Sec12p_Sar1p_Shl23p_Lst1p_Bet1p_Bos1p_complex Pre budding complex forming for soluble proteins (PAS_chr4_0743_COPII_TransM_ERGL1B_sec_Sec12p_Sar1p_Shl23p_Lst1p_Bet1p_Bos1p_complex)
   H2O + GTP + PAS_chr4_0743_M8 -> Phosphate + H+ + GDP + PAS_chr4_0743_M8_COP_coated  (endoplasmic reticulum)

15024. PAS chr4 0743 M9 ERAD misfold sec Kar2p complex (PAS_chr4_0743_misfold_ERAD_sec_Kar2p_complex)
   10 ATP + 10 H2O + PAS_chr4_0743_M9 -> 10 ADP + 10 Phosphate + 10 H+ + PAS_chr4_0743_M9_misf  (endoplasmic reticulum)

15025. PAS chr4 0743 M9 ERAD2B (PAS_chr4_0743_ERAD2B)
   PAS_chr4_0743_M9_misf -> PAS_chr4_0743_M9_misf_G1  (endoplasmic reticulum)

15026. PAS_chr4_0743_M9_ER demanosylation_s_ERAD3A_sec_Mns1p_complex (PAS_chr4_0743_ERAD3A_sec_Mns1p_complex)
   2 H2O + PAS_chr4_0743_M9_misf_G1 -> 2 D-Mannose + PAS_chr4_0743_M9_misf_G2  (endoplasmic reticulum)

15027. PAS_chr4_0743_M9_ERNG_FL_NG_Htm1p_Pdi1P complex ER demanosylation (PAS_chr4_0743_ERAD4A_sec_Mnl1p_Pdi1p_complex)
   2 H2O + PAS_chr4_0743_M9_misf_G2 -> 2 D-Mannose + PAS_chr4_0743_M9_misf_G3  (endoplasmic reticulum)

15028. PAS chr4 0743 M9 GPImisfoldII (PAS_chr4_0743_ERAD5B)
   PAS_chr4_0743_M9_misf_G3 -> PAS_chr4_0743_M9_misf_G4  (endoplasmic reticulum)

15029. PAS chr4 0743 M9 sec Ubc6p Ubc7p Hrd1p Hrd3p Der1p complex (PAS_chr4_0743_ERADM_sec_Ubc6p_Ubc7p_Hrd1p_Hrd3p_Der1p_complex)
   PAS_chr4_0743_M9_misf_G4 -> PAS_chr4_0743_M9_misf_G5  (endoplasmic reticulum)

15030. PAS chr4 0743 M9 ERADM2 sec Ubc6p Ubc7p Doa10p complex (PAS_chr4_0743_ERADM2_sec_Ubc6p_Ubc7p_Doa10p_complex)
   PAS_chr4_0743_M9_misf_G4 -> PAS_chr4_0743_M9_misf_G5  (endoplasmic reticulum)

15031. PAS chr4 0743 M9 cycle accumulation (PAS_chr4_0743_cycle_accumulation)
   PAS_chr4_0743_M9_misf -> PAS_chr4_0743_M9_misf2  (endoplasmic reticulum)

15032. PAS chr4 0743 M9 cycle accumulation sec acc kar2p complex (PAS_chr4_0743_cycle_accumulation_sec_acc_Kar2p_complex)
   100 ATP + 100 H2O + PAS_chr4_0743_M9_misf2 -> 100 ADP + 100 Phosphate + 100 H+ + PAS_chr4_0743_M9_misfolding_acc  (endoplasmic reticulum)

15033. PAS_chr4_0777_Post_translation_PSTA_sec_RAC_complex
   PAS_chr4_0777_peptide -> PAS_chr4_0777_translocate_1  (cytoplasm)

15034. PAS_chr4_0777_Post_translation_PSTA_sec_Ssa1_Ydj1_Snl1_complex
   H2O + ATP + PAS_chr4_0777_translocate_1 -> H+ + Phosphate + ADP + PAS_chr4_0777_translocate_2  (cytoplasm)

15035. PAS_chr4_0777_Post_translation_PSTA_sec_SEC61SEC63C_complex
   PAS_chr4_0777_translocate_2 -> PAS_chr4_0777_translocate_3  (cytoplasm)

15036. PAS_chr4_0777_ERNG_NG_OSTC_complex ER N-glycosylation (PAS_chr4_0777_ERNG_NG_sec_OSTC_complex)
   2 (Glc)3(GlcNAc)2(Man)9(PP-Dol)1 + PAS_chr4_0777 -> 2 Dolichyl phosphate + PAS_chr4_0777_G3M9  (endoplasmic reticulum)

15037. PAS_chr4_0777_ERNG_FLI_NG_Cwh41p_complex ER Glycan trimming I (PAS_chr4_0777_ERNG_FLI_NG_sec_Cwh41p_complex)
   2 H2O + PAS_chr4_0777_G3M9 -> 2 D-Glucose + PAS_chr4_0777_G2M9  (endoplasmic reticulum)

15038. PAS_chr4_0777_ERNG_FLII_NG_Rot2p_complex ER Glycan trimming II (PAS_chr4_0777_ERNG_FLII_NG_sec_Rot2p_complex)
   2 H2O + PAS_chr4_0777_G2M9 -> 2 D-Glucose + PAS_chr4_0777_G1M9  (endoplasmic reticulum)

15039. PAS_chr4_0777_ERNG_FLIII_NG_Rot2p_complex ER Glycan trimming III (PAS_chr4_0777_ERNG_FLIII_NG_sec_Rot2p_complex)
   2 H2O + PAS_chr4_0777_G1M9 -> 2 D-Glucose + PAS_chr4_0777_M9  (endoplasmic reticulum)

15040. PAS_chr4_0777_ERNG_FLIV_NG_Mns1p_complex ER demanosylation I (PAS_chr4_0777_ERNG_FLIV_NG_sec_Mns1p_complex)
   2 H2O + PAS_chr4_0777_M9 -> 2 D-Mannose + PAS_chr4_0777_M8  (endoplasmic reticulum)

15041. PAS_chr4_0777_M8_COPII_TransM_ERGL1B_sec_Sec12p_Sar1p_Sec23p_Sec24p_Bet1p_Bos1p_complex Pre budding complex forming for soluble proteins (PAS_chr4_0777_COPII_TransM_ERGL1B_sec_Sec12p_Sar1p_Sec23p_Sec24p_Bet1p_Bos1p_complex)
   H2O + GTP + PAS_chr4_0777_M8 -> Phosphate + H+ + GDP + PAS_chr4_0777_M8_COP_coated  (endoplasmic reticulum)

15042. PAS_chr4_0777_M8_COPII_TransM_ERGL1B_sec_Sec12p_Sar1p_Shl23p_Lst1p_Bet1p_Bos1p_complex Pre budding complex forming for soluble proteins (PAS_chr4_0777_COPII_TransM_ERGL1B_sec_Sec12p_Sar1p_Shl23p_Lst1p_Bet1p_Bos1p_complex)
   H2O + GTP + PAS_chr4_0777_M8 -> Phosphate + H+ + GDP + PAS_chr4_0777_M8_COP_coated  (endoplasmic reticulum)

15043. PAS chr4 0777 M9 ERAD misfold sec Kar2p complex (PAS_chr4_0777_misfold_ERAD_sec_Kar2p_complex)
   19 ATP + 19 H2O + PAS_chr4_0777_M9 -> 19 ADP + 19 Phosphate + 19 H+ + PAS_chr4_0777_M9_misf  (endoplasmic reticulum)

15044. PAS chr4 0777 M9 ERAD2B (PAS_chr4_0777_ERAD2B)
   PAS_chr4_0777_M9_misf -> PAS_chr4_0777_M9_misf_G1  (endoplasmic reticulum)

15045. PAS_chr4_0777_M9_ER demanosylation_s_ERAD3A_sec_Mns1p_complex (PAS_chr4_0777_ERAD3A_sec_Mns1p_complex)
   2 H2O + PAS_chr4_0777_M9_misf_G1 -> 2 D-Mannose + PAS_chr4_0777_M9_misf_G2  (endoplasmic reticulum)

15046. PAS_chr4_0777_M9_ERNG_FL_NG_Htm1p_Pdi1P complex ER demanosylation (PAS_chr4_0777_ERAD4A_sec_Mnl1p_Pdi1p_complex)
   2 H2O + PAS_chr4_0777_M9_misf_G2 -> 2 D-Mannose + PAS_chr4_0777_M9_misf_G3  (endoplasmic reticulum)

15047. PAS chr4 0777 M9 GPImisfoldII (PAS_chr4_0777_ERAD5B)
   PAS_chr4_0777_M9_misf_G3 -> PAS_chr4_0777_M9_misf_G4  (endoplasmic reticulum)

15048. PAS chr4 0777 M9 sec Ubc6p Ubc7p Hrd1p Hrd3p Der1p complex (PAS_chr4_0777_ERADM_sec_Ubc6p_Ubc7p_Hrd1p_Hrd3p_Der1p_complex)
   PAS_chr4_0777_M9_misf_G4 -> PAS_chr4_0777_M9_misf_G5  (endoplasmic reticulum)

15049. PAS chr4 0777 M9 ERADM2 sec Ubc6p Ubc7p Doa10p complex (PAS_chr4_0777_ERADM2_sec_Ubc6p_Ubc7p_Doa10p_complex)
   PAS_chr4_0777_M9_misf_G4 -> PAS_chr4_0777_M9_misf_G5  (endoplasmic reticulum)

15050. PAS chr4 0777 M9 cycle accumulation (PAS_chr4_0777_cycle_accumulation)
   PAS_chr4_0777_M9_misf -> PAS_chr4_0777_M9_misf2  (endoplasmic reticulum)

15051. PAS chr4 0777 M9 cycle accumulation sec acc kar2p complex (PAS_chr4_0777_cycle_accumulation_sec_acc_Kar2p_complex)
   190 ATP + 190 H2O + PAS_chr4_0777_M9_misf2 -> 190 ADP + 190 Phosphate + 190 H+ + PAS_chr4_0777_M9_misfolding_acc  (endoplasmic reticulum)

15052. PAS_chr4_0780_Post_translation_PSTA_sec_RAC_complex
   PAS_chr4_0780_peptide -> PAS_chr4_0780_translocate_1  (cytoplasm)

15053. PAS_chr4_0780_Post_translation_PSTA_sec_Ssa1_Ydj1_Snl1_complex
   H2O + ATP + PAS_chr4_0780_translocate_1 -> H+ + Phosphate + ADP + PAS_chr4_0780_translocate_2  (cytoplasm)

15054. PAS_chr4_0780_Post_translation_PSTA_sec_SEC61SEC63C_complex
   PAS_chr4_0780_translocate_2 -> PAS_chr4_0780_translocate_3  (cytoplasm)

15055. PAS_chr4_0783 folding into c (PAS_chr4_0783_folding_c)
   PAS_chr4_0783_peptide -> PAS_chr4_0783_folding  (cytoplasm)

15056. PAS_chr4_0783 Misfolding (PAS_chr4_0783_misfold_c)
   PAS_chr4_0783_folding -> PAS_chr4_0783_misfolding  (cytoplasm)

15057. PAS_chr4_0783 Misfolding (PAS_chr4_0783_degradation_misfolding_c)
   PAS_chr4_0783_misfolding -> PAS_chr4_0783_subunit  (cytoplasm)

15058. r_PAS_chr4_0783_subunit_degradation
   807 H2O + 807 ATP + PAS_chr4_0783_subunit -> 807 H+ + 807 Phosphate + 19 L-Glutamine + 39 L-Glutamate + 807 ADP + 12 L-Methionine + 50 L-Serine + 57 L-Alanine + 42 L-Aspartate + 47 Glycine + 25 L-Asparagine + 25 L-Arginine + 13 L-Tryptophan + 18 L-Phenylalanine + 38 L-Lysine + 21 L-Tyrosine + 43 L-Threonine + 11 L-Cysteine + 55 L-Leucine + 12 L-Histidine + 40 L-Valine + 20 L-Proline + 35 L-Isoleucine  (cytoplasm)

15059. PAS_chr4_0784_Post_translation_PSTA_sec_RAC_complex
   PAS_chr4_0784_peptide -> PAS_chr4_0784_translocate_1  (cytoplasm)

15060. PAS_chr4_0784_Post_translation_PSTA_sec_Ssa1_Ydj1_Snl1_complex
   H2O + ATP + PAS_chr4_0784_translocate_1 -> H+ + Phosphate + ADP + PAS_chr4_0784_translocate_2  (cytoplasm)

15061. PAS_chr4_0784_Post_translation_PSTA_sec_SEC61SEC63C_complex
   PAS_chr4_0784_translocate_2 -> PAS_chr4_0784_translocate_3  (cytoplasm)

15062. PAS_chr4_0784_ERNG_NG_OSTC_complex ER N-glycosylation (PAS_chr4_0784_ERNG_NG_sec_OSTC_complex)
   (Glc)3(GlcNAc)2(Man)9(PP-Dol)1 + PAS_chr4_0784 -> Dolichyl phosphate + PAS_chr4_0784_G3M9  (endoplasmic reticulum)

15063. PAS_chr4_0784_ERNG_FLI_NG_Cwh41p_complex ER Glycan trimming I (PAS_chr4_0784_ERNG_FLI_NG_sec_Cwh41p_complex)
   H2O + PAS_chr4_0784_G3M9 -> D-Glucose + PAS_chr4_0784_G2M9  (endoplasmic reticulum)

15064. PAS_chr4_0784_ERNG_FLII_NG_Rot2p_complex ER Glycan trimming II (PAS_chr4_0784_ERNG_FLII_NG_sec_Rot2p_complex)
   H2O + PAS_chr4_0784_G2M9 -> D-Glucose + PAS_chr4_0784_G1M9  (endoplasmic reticulum)

15065. PAS_chr4_0784_ERNG_FLIII_NG_Rot2p_complex ER Glycan trimming III (PAS_chr4_0784_ERNG_FLIII_NG_sec_Rot2p_complex)
   H2O + PAS_chr4_0784_G1M9 -> D-Glucose + PAS_chr4_0784_M9  (endoplasmic reticulum)

15066. PAS_chr4_0784_ERNG_FLIV_NG_Mns1p_complex ER demanosylation I (PAS_chr4_0784_ERNG_FLIV_NG_sec_Mns1p_complex)
   H2O + PAS_chr4_0784_M9 -> D-Mannose + PAS_chr4_0784_M8  (endoplasmic reticulum)

15067. PAS_chr4_0784_M8_COPII_TransM_ERGL1B_sec_Sec12p_Sar1p_Sec23p_Sec24p_Bet1p_Bos1p_complex Pre budding complex forming for soluble proteins (PAS_chr4_0784_COPII_TransM_ERGL1B_sec_Sec12p_Sar1p_Sec23p_Sec24p_Bet1p_Bos1p_complex)
   H2O + GTP + PAS_chr4_0784_M8 -> Phosphate + H+ + GDP + PAS_chr4_0784_M8_COP_coated  (endoplasmic reticulum)

15068. PAS_chr4_0784_M8_COPII_TransM_ERGL1B_sec_Sec12p_Sar1p_Shl23p_Lst1p_Bet1p_Bos1p_complex Pre budding complex forming for soluble proteins (PAS_chr4_0784_COPII_TransM_ERGL1B_sec_Sec12p_Sar1p_Shl23p_Lst1p_Bet1p_Bos1p_complex)
   H2O + GTP + PAS_chr4_0784_M8 -> Phosphate + H+ + GDP + PAS_chr4_0784_M8_COP_coated  (endoplasmic reticulum)

15069. PAS chr4 0784 M9 ERAD misfold sec Kar2p complex (PAS_chr4_0784_misfold_ERAD_sec_Kar2p_complex)
   8 ATP + 8 H2O + PAS_chr4_0784_M9 -> 8 ADP + 8 Phosphate + 8 H+ + PAS_chr4_0784_M9_misf  (endoplasmic reticulum)

15070. PAS chr4 0784 M9 ERAD2B (PAS_chr4_0784_ERAD2B)
   PAS_chr4_0784_M9_misf -> PAS_chr4_0784_M9_misf_G1  (endoplasmic reticulum)

15071. PAS_chr4_0784_M9_ER demanosylation_s_ERAD3A_sec_Mns1p_complex (PAS_chr4_0784_ERAD3A_sec_Mns1p_complex)
   H2O + PAS_chr4_0784_M9_misf_G1 -> D-Mannose + PAS_chr4_0784_M9_misf_G2  (endoplasmic reticulum)

15072. PAS_chr4_0784_M9_ERNG_FL_NG_Htm1p_Pdi1P complex ER demanosylation (PAS_chr4_0784_ERAD4A_sec_Mnl1p_Pdi1p_complex)
   H2O + PAS_chr4_0784_M9_misf_G2 -> D-Mannose + PAS_chr4_0784_M9_misf_G3  (endoplasmic reticulum)

15073. PAS chr4 0784 M9 GPImisfoldII (PAS_chr4_0784_ERAD5B)
   PAS_chr4_0784_M9_misf_G3 -> PAS_chr4_0784_M9_misf_G4  (endoplasmic reticulum)

15074. PAS chr4 0784 M9 sec Ubc6p Ubc7p Hrd1p Hrd3p Der1p complex (PAS_chr4_0784_ERADM_sec_Ubc6p_Ubc7p_Hrd1p_Hrd3p_Der1p_complex)
   PAS_chr4_0784_M9_misf_G4 -> PAS_chr4_0784_M9_misf_G5  (endoplasmic reticulum)

15075. PAS chr4 0784 M9 ERADM2 sec Ubc6p Ubc7p Doa10p complex (PAS_chr4_0784_ERADM2_sec_Ubc6p_Ubc7p_Doa10p_complex)
   PAS_chr4_0784_M9_misf_G4 -> PAS_chr4_0784_M9_misf_G5  (endoplasmic reticulum)

15076. PAS chr4 0784 M9 cycle accumulation (PAS_chr4_0784_cycle_accumulation)
   PAS_chr4_0784_M9_misf -> PAS_chr4_0784_M9_misf2  (endoplasmic reticulum)

15077. PAS chr4 0784 M9 cycle accumulation sec acc kar2p complex (PAS_chr4_0784_cycle_accumulation_sec_acc_Kar2p_complex)
   80 ATP + 80 H2O + PAS_chr4_0784_M9_misf2 -> 80 ADP + 80 Phosphate + 80 H+ + PAS_chr4_0784_M9_misfolding_acc  (endoplasmic reticulum)

15078. PAS_chr4_0785 folding into c (PAS_chr4_0785_folding_c)
   PAS_chr4_0785_peptide -> PAS_chr4_0785_folding  (cytoplasm)

15079. PAS_chr4_0785 Misfolding (PAS_chr4_0785_misfold_c)
   PAS_chr4_0785_folding -> PAS_chr4_0785_misfolding  (cytoplasm)

15080. PAS_chr4_0785 Misfolding (PAS_chr4_0785_degradation_misfolding_c)
   PAS_chr4_0785_misfolding -> PAS_chr4_0785_subunit  (cytoplasm)

15081. r_PAS_chr4_0785_subunit_degradation
   482 H2O + 482 ATP + PAS_chr4_0785_subunit -> 482 H+ + 482 Phosphate + 12 L-Glutamine + 24 L-Glutamate + 482 ADP + 11 L-Methionine + 27 L-Serine + 30 L-Alanine + 23 L-Aspartate + 35 Glycine + 16 L-Asparagine + 21 L-Arginine + 8 L-Tryptophan + 10 L-Phenylalanine + 21 L-Lysine + 19 L-Tyrosine + 14 L-Threonine + 7 L-Cysteine + 20 L-Leucine + 11 L-Histidine + 19 L-Valine + 19 L-Proline + 25 L-Isoleucine  (cytoplasm)

15082. PAS_chr4_0786 folding into c (PAS_chr4_0786_folding_c)
   PAS_chr4_0786_peptide -> PAS_chr4_0786_folding  (cytoplasm)

15083. PAS_chr4_0786 Misfolding (PAS_chr4_0786_misfold_c)
   PAS_chr4_0786_folding -> PAS_chr4_0786_misfolding  (cytoplasm)

15084. PAS_chr4_0786 Misfolding (PAS_chr4_0786_degradation_misfolding_c)
   PAS_chr4_0786_misfolding -> PAS_chr4_0786_subunit  (cytoplasm)

15085. r_PAS_chr4_0786_subunit_degradation
   200 H2O + 200 ATP + PAS_chr4_0786_subunit -> 200 H+ + 200 Phosphate + 3 L-Glutamine + 6 L-Glutamate + 200 ADP + 2 L-Methionine + 9 L-Serine + 13 L-Alanine + 11 L-Aspartate + 25 Glycine + 8 L-Asparagine + 5 L-Arginine + 5 L-Phenylalanine + 8 L-Lysine + L-Tyrosine + 15 L-Threonine + 2 L-Cysteine + 7 L-Leucine + 7 L-Histidine + 14 L-Valine + 6 L-Proline + 8 L-Isoleucine  (cytoplasm)

15086. PAS_chr4_0790 folding into c (PAS_chr4_0790_folding_c)
   PAS_chr4_0790_peptide -> PAS_chr4_0790_folding  (cytoplasm)

15087. PAS_chr4_0790 Misfolding (PAS_chr4_0790_misfold_c)
   PAS_chr4_0790_folding -> PAS_chr4_0790_misfolding  (cytoplasm)

15088. PAS_chr4_0790 Misfolding (PAS_chr4_0790_degradation_misfolding_c)
   PAS_chr4_0790_misfolding -> PAS_chr4_0790_subunit  (cytoplasm)

15089. r_PAS_chr4_0790_subunit_degradation
   1409 H2O + 1409 ATP + PAS_chr4_0790_subunit -> 1409 H+ + 1409 Phosphate + 35 L-Glutamine + 67 L-Glutamate + 1409 ADP + 17 L-Methionine + 72 L-Serine + 38 L-Alanine + 84 L-Aspartate + 67 Glycine + 61 L-Asparagine + 48 L-Arginine + 21 L-Tryptophan + 59 L-Phenylalanine + 85 L-Lysine + 49 L-Tyrosine + 61 L-Threonine + 12 L-Cysteine + 92 L-Leucine + 28 L-Histidine + 68 L-Valine + 51 L-Proline + 70 L-Isoleucine  (cytoplasm)

15090. PAS_chr4_0806 signal peptide recognition (PAS_chr4_0806_co_translation_TC_sec_SRPC_complex)
   PAS_chr4_0806_peptide -> PAS_chr4_0806_translocate_1  (cytoplasm)

15091. PAS_chr4_0806 signal peptide recognition (PAS_chr4_0806_co_translation_TC_sec_SRC_complex)
   PAS_chr4_0806_translocate_1 -> PAS_chr4_0806_translocate_2  (cytoplasm)

15092. Biding of PAS_chr4_0806-SRPC-SRC to the translocator SEC61C SRCPC and SRC dissociation (PAS_chr4_0806_co_translation_TC_sec_SEC61C_complex)
   2 H2O + 2 GTP + PAS_chr4_0806_translocate_2 -> H+ + 2 Phosphate + 2 GDP + PAS_chr4_0806_translocate_3  (cytoplasm)

15093. Biding of PAS_chr4_0806-SRPC-SRC to the translocator SEC61C alternative SRCPC and SRC dissociation (PAS_chr4_0806_co_translation_TC_sec_SSH1C_complex)
   2 H2O + 2 GTP + PAS_chr4_0806_translocate_2 -> H+ + 2 Phosphate + 2 GDP + PAS_chr4_0806_translocate_3  (cytoplasm)

15094. PAS_chr4_0806_ERNG_NG_OSTC_complex ER N-glycosylation (PAS_chr4_0806_ERNG_NG_sec_OSTC_complex)
   2 (Glc)3(GlcNAc)2(Man)9(PP-Dol)1 + PAS_chr4_0806 -> 2 Dolichyl phosphate + PAS_chr4_0806_G3M9  (endoplasmic reticulum)

15095. PAS_chr4_0806_ERNG_FLI_NG_Cwh41p_complex ER Glycan trimming I (PAS_chr4_0806_ERNG_FLI_NG_sec_Cwh41p_complex)
   2 H2O + PAS_chr4_0806_G3M9 -> 2 D-Glucose + PAS_chr4_0806_G2M9  (endoplasmic reticulum)

15096. PAS_chr4_0806_ERNG_FLII_NG_Rot2p_complex ER Glycan trimming II (PAS_chr4_0806_ERNG_FLII_NG_sec_Rot2p_complex)
   2 H2O + PAS_chr4_0806_G2M9 -> 2 D-Glucose + PAS_chr4_0806_G1M9  (endoplasmic reticulum)

15097. PAS_chr4_0806_ERNG_FLIII_NG_Rot2p_complex ER Glycan trimming III (PAS_chr4_0806_ERNG_FLIII_NG_sec_Rot2p_complex)
   2 H2O + PAS_chr4_0806_G1M9 -> 2 D-Glucose + PAS_chr4_0806_M9  (endoplasmic reticulum)

15098. PAS_chr4_0806_ERNG_FLIV_NG_Mns1p_complex ER demanosylation I (PAS_chr4_0806_ERNG_FLIV_NG_sec_Mns1p_complex)
   2 H2O + PAS_chr4_0806_M9 -> 2 D-Mannose + PAS_chr4_0806_M8  (endoplasmic reticulum)

15099. PAS_chr4_0806_M8_s_COPII_normal_ERGL1A_sec_Sec12p_Sar1p_Sec23p_Sec24p_Erv29p_Bet1p_Bos1p_complex Pre budding complex forming for soluble proteins (PAS_chr4_0806_COPII_normal_ERGL1A_sec_Sec12p_Sar1p_Sec23p_Sec24p_Erv29p_Bet1p_Bos1p_complex)
   H2O + GTP + PAS_chr4_0806_M8 -> Phosphate + H+ + GDP + PAS_chr4_0806_M8_COP_coated  (endoplasmic reticulum)

15100. PAS_chr4_0806_M8_s_COPII_normal_ERGL1A_sec_Sec12p_Sar1p_Shl23p_Lst1p_Erv29p_Bet1p_Bos1p_complex Pre budding complex forming for soluble proteins (PAS_chr4_0806_COPII_normal_ERGL1A_sec_Sec12p_Sar1p_Shl23p_Lst1p_Erv29p_Bet1p_Bos1p_complex)
   H2O + GTP + PAS_chr4_0806_M8 -> Phosphate + H+ + GDP + PAS_chr4_0806_M8_COP_coated  (endoplasmic reticulum)

15101. PAS chr4 0806 M9 ERAD misfold sec Kar2p complex (PAS_chr4_0806_misfold_ERAD_sec_Kar2p_complex)
   17 ATP + 17 H2O + PAS_chr4_0806_M9 -> 17 ADP + 17 Phosphate + 17 H+ + PAS_chr4_0806_M9_misf  (endoplasmic reticulum)

15102. PAS chr4 0806 M9 ERAD2B (PAS_chr4_0806_ERAD2B)
   PAS_chr4_0806_M9_misf -> PAS_chr4_0806_M9_misf_G1  (endoplasmic reticulum)

15103. PAS_chr4_0806_M9_ER demanosylation_s_ERAD3A_sec_Mns1p_complex (PAS_chr4_0806_ERAD3A_sec_Mns1p_complex)
   2 H2O + PAS_chr4_0806_M9_misf_G1 -> 2 D-Mannose + PAS_chr4_0806_M9_misf_G2  (endoplasmic reticulum)

15104. PAS_chr4_0806_M9_ERNG_FL_NG_Htm1p_Pdi1P complex ER demanosylation (PAS_chr4_0806_ERAD4A_sec_Mnl1p_Pdi1p_complex)
   2 H2O + PAS_chr4_0806_M9_misf_G2 -> 2 D-Mannose + PAS_chr4_0806_M9_misf_G3  (endoplasmic reticulum)

15105. PAS chr4 0806 M9 GPImisfoldII (PAS_chr4_0806_ERAD5B)
   PAS_chr4_0806_M9_misf_G3 -> PAS_chr4_0806_M9_misf_G4  (endoplasmic reticulum)

15106. PAS_chr4_0806_M9_Survaliancecplx formation of misfoled protein_Yos9p_Hrd3p_Hrd1p_Usa1p_Der1p (PAS_chr4_0806_ERADL_sec_Ubc6p_Ubc7p_Yos9p_Hrd1p_Hrd3p_Der1p_Usa1p_complex)
   PAS_chr4_0806_M9_misf_G4 -> PAS_chr4_0806_M9_misf_G5  (endoplasmic reticulum)

15107. PAS chr4 0806 M9 cycle accumulation (PAS_chr4_0806_cycle_accumulation)
   PAS_chr4_0806_M9_misf -> PAS_chr4_0806_M9_misf2  (endoplasmic reticulum)

15108. PAS chr4 0806 M9 cycle accumulation sec acc kar2p complex (PAS_chr4_0806_cycle_accumulation_sec_acc_Kar2p_complex)
   170 ATP + 170 H2O + PAS_chr4_0806_M9_misf2 -> 170 ADP + 170 Phosphate + 170 H+ + PAS_chr4_0806_M9_misfolding_acc  (endoplasmic reticulum)

15109. PAS_chr4_0815 folding into c (PAS_chr4_0815_folding_c)
   PAS_chr4_0815_peptide -> PAS_chr4_0815_folding  (cytoplasm)

15110. PAS_chr4_0815 Misfolding (PAS_chr4_0815_misfold_c)
   PAS_chr4_0815_folding -> PAS_chr4_0815_misfolding  (cytoplasm)

15111. PAS_chr4_0815 Misfolding (PAS_chr4_0815_degradation_misfolding_c)
   PAS_chr4_0815_misfolding -> PAS_chr4_0815_subunit  (cytoplasm)

15112. r_PAS_chr4_0815_subunit_degradation
   444 H2O + 444 ATP + PAS_chr4_0815_subunit -> 444 H+ + 444 Phosphate + 7 L-Glutamine + 19 L-Glutamate + 444 ADP + 5 L-Methionine + 23 L-Serine + 36 L-Alanine + 22 L-Aspartate + 27 Glycine + 18 L-Asparagine + 6 L-Arginine + L-Tryptophan + 15 L-Phenylalanine + 28 L-Lysine + 8 L-Tyrosine + 19 L-Threonine + 2 L-Cysteine + 33 L-Leucine + 4 L-Histidine + 32 L-Valine + 15 L-Proline + 23 L-Isoleucine  (cytoplasm)

15113. PAS_chr4_0816 folding into c (PAS_chr4_0816_folding_c)
   PAS_chr4_0816_peptide -> PAS_chr4_0816_folding  (cytoplasm)

15114. PAS_chr4_0816 Misfolding (PAS_chr4_0816_misfold_c)
   PAS_chr4_0816_folding -> PAS_chr4_0816_misfolding  (cytoplasm)

15115. PAS_chr4_0816 Misfolding (PAS_chr4_0816_degradation_misfolding_c)
   PAS_chr4_0816_misfolding -> PAS_chr4_0816_subunit  (cytoplasm)

15116. r_PAS_chr4_0816_subunit_degradation
   1015 H2O + 1015 ATP + PAS_chr4_0816_subunit -> 1015 H+ + 1015 Phosphate + 26 L-Glutamine + 60 L-Glutamate + 1015 ADP + 16 L-Methionine + 44 L-Serine + 47 L-Alanine + 48 L-Aspartate + 60 Glycine + 36 L-Asparagine + 54 L-Arginine + 13 L-Tryptophan + 31 L-Phenylalanine + 37 L-Lysine + 42 L-Tyrosine + 48 L-Threonine + 10 L-Cysteine + 67 L-Leucine + 22 L-Histidine + 49 L-Valine + 34 L-Proline + 38 L-Isoleucine  (cytoplasm)

15117. PAS_chr4_0818 folding into c (PAS_chr4_0818_folding_c)
   PAS_chr4_0818_peptide -> PAS_chr4_0818_folding  (cytoplasm)

15118. PAS_chr4_0818 Misfolding (PAS_chr4_0818_misfold_c)
   PAS_chr4_0818_folding -> PAS_chr4_0818_misfolding  (cytoplasm)

15119. PAS_chr4_0818 Misfolding (PAS_chr4_0818_degradation_misfolding_c)
   PAS_chr4_0818_misfolding -> PAS_chr4_0818_subunit  (cytoplasm)

15120. r_PAS_chr4_0818_subunit_degradation
   364 H2O + 364 ATP + PAS_chr4_0818_subunit -> 364 H+ + 364 Phosphate + 10 L-Glutamine + 23 L-Glutamate + 364 ADP + 10 L-Methionine + 16 L-Serine + 10 L-Alanine + 13 L-Aspartate + 18 Glycine + 14 L-Asparagine + 17 L-Arginine + 5 L-Tryptophan + 12 L-Phenylalanine + 21 L-Lysine + 9 L-Tyrosine + 19 L-Threonine + 9 L-Cysteine + 26 L-Leucine + 5 L-Histidine + 14 L-Valine + 9 L-Proline + 21 L-Isoleucine  (cytoplasm)

15121. PAS_chr4_0826 folding into c (PAS_chr4_0826_folding_c)
   PAS_chr4_0826_peptide -> PAS_chr4_0826_folding  (cytoplasm)

15122. PAS_chr4_0826 Misfolding (PAS_chr4_0826_misfold_c)
   PAS_chr4_0826_folding -> PAS_chr4_0826_misfolding  (cytoplasm)

15123. PAS_chr4_0826 Misfolding (PAS_chr4_0826_degradation_misfolding_c)
   PAS_chr4_0826_misfolding -> PAS_chr4_0826_subunit  (cytoplasm)

15124. r_PAS_chr4_0826_subunit_degradation
   435 H2O + 435 ATP + PAS_chr4_0826_subunit -> 435 H+ + 435 Phosphate + 10 L-Glutamine + 22 L-Glutamate + 435 ADP + 5 L-Methionine + 24 L-Serine + 19 L-Alanine + 24 L-Aspartate + 14 Glycine + 24 L-Asparagine + 21 L-Arginine + 2 L-Tryptophan + 15 L-Phenylalanine + 21 L-Lysine + 8 L-Tyrosine + 16 L-Threonine + 7 L-Cysteine + 22 L-Leucine + 7 L-Histidine + 30 L-Valine + 19 L-Proline + 26 L-Isoleucine  (cytoplasm)

15125. PAS_chr4_0830 signal peptide recognition (PAS_chr4_0830_co_translation_TC_sec_SRPC_complex)
   PAS_chr4_0830_peptide -> PAS_chr4_0830_translocate_1  (cytoplasm)

15126. PAS_chr4_0830 signal peptide recognition (PAS_chr4_0830_co_translation_TC_sec_SRC_complex)
   PAS_chr4_0830_translocate_1 -> PAS_chr4_0830_translocate_2  (cytoplasm)

15127. Biding of PAS_chr4_0830-SRPC-SRC to the translocator SEC61C SRCPC and SRC dissociation (PAS_chr4_0830_co_translation_TC_sec_SEC61C_complex)
   2 H2O + 2 GTP + PAS_chr4_0830_translocate_2 -> H+ + 2 Phosphate + 2 GDP + PAS_chr4_0830_translocate_3  (cytoplasm)

15128. Biding of PAS_chr4_0830-SRPC-SRC to the translocator SEC61C alternative SRCPC and SRC dissociation (PAS_chr4_0830_co_translation_TC_sec_SSH1C_complex)
   2 H2O + 2 GTP + PAS_chr4_0830_translocate_2 -> H+ + 2 Phosphate + 2 GDP + PAS_chr4_0830_translocate_3  (cytoplasm)

15129. PAS_chr4_0830_OG_EROG_Pmt2p_Pmt5p_Pmt1p_Pmt6p_Pmt4p_complex ER O-glycosylation (PAS_chr4_0830_OG_EROG_sec_Pmt2p_Pmt5p_Pmt1p_Pmt6p_Pmt4p_complex)
   Dolichyl phosphate D-mannose + PAS_chr4_0830 -> Dolichyl phosphate + PAS_chr4_0830_OG_M1  (endoplasmic reticulum)

15130. PAS_chr4_0830_OG_M1_ERNG_NG_OSTC_complex ER N-glycosylation (PAS_chr4_0830_ERNG_NG_sec_OSTC_complex)
   (Glc)3(GlcNAc)2(Man)9(PP-Dol)1 + PAS_chr4_0830_OG_M1 -> Dolichyl phosphate + PAS_chr4_0830_OG_M1_G3M9  (endoplasmic reticulum)

15131. PAS_chr4_0830_OG_M1_ERNG_FLI_NG_Cwh41p_complex ER Glycan trimming I (PAS_chr4_0830_ERNG_FLI_NG_sec_Cwh41p_complex)
   H2O + PAS_chr4_0830_OG_M1_G3M9 -> D-Glucose + PAS_chr4_0830_OG_M1_G2M9  (endoplasmic reticulum)

15132. PAS_chr4_0830_OG_M1_ERNG_FLII_NG_Rot2p_complex ER Glycan trimming II (PAS_chr4_0830_ERNG_FLII_NG_sec_Rot2p_complex)
   H2O + PAS_chr4_0830_OG_M1_G2M9 -> D-Glucose + PAS_chr4_0830_OG_M1_G1M9  (endoplasmic reticulum)

15133. PAS_chr4_0830_OG_M1_ERNG_FLIII_NG_Rot2p_complex ER Glycan trimming III (PAS_chr4_0830_ERNG_FLIII_NG_sec_Rot2p_complex)
   H2O + PAS_chr4_0830_OG_M1_G1M9 -> D-Glucose + PAS_chr4_0830_OG_M1_M9  (endoplasmic reticulum)

15134. PAS_chr4_0830_OG_M1_ERNG_FLIV_NG_Mns1p_complex ER demanosylation I (PAS_chr4_0830_ERNG_FLIV_NG_sec_Mns1p_complex)
   H2O + PAS_chr4_0830_OG_M1_M9 -> D-Mannose + PAS_chr4_0830_OG_M1_M8  (endoplasmic reticulum)

15135. PAS_chr4_0830_OG_M1_M8_COPII_TransM_ERGL1B_sec_Sec12p_Sar1p_Sec23p_Sec24p_Bet1p_Bos1p_complex Pre budding complex forming for soluble proteins (PAS_chr4_0830_COPII_TransM_ERGL1B_sec_Sec12p_Sar1p_Sec23p_Sec24p_Bet1p_Bos1p_complex)
   H2O + GTP + PAS_chr4_0830_OG_M1_M8 -> Phosphate + H+ + GDP + PAS_chr4_0830_OG_M1_M8_COP_coated  (endoplasmic reticulum)

15136. PAS_chr4_0830_OG_M1_M8_COPII_TransM_ERGL1B_sec_Sec12p_Sar1p_Shl23p_Lst1p_Bet1p_Bos1p_complex Pre budding complex forming for soluble proteins (PAS_chr4_0830_COPII_TransM_ERGL1B_sec_Sec12p_Sar1p_Shl23p_Lst1p_Bet1p_Bos1p_complex)
   H2O + GTP + PAS_chr4_0830_OG_M1_M8 -> Phosphate + H+ + GDP + PAS_chr4_0830_OG_M1_M8_COP_coated  (endoplasmic reticulum)

15137. PAS chr4 0830 OG M1 M9 ERAD misfold sec Kar2p complex (PAS_chr4_0830_misfold_ERAD_sec_Kar2p_complex)
   12 ATP + 12 H2O + PAS_chr4_0830_OG_M1_M9 -> 12 ADP + 12 Phosphate + 12 H+ + PAS_chr4_0830_OG_M1_M9_misf  (endoplasmic reticulum)

15138. PAS chr4 0830 OG M1 M9 ERAD2B (PAS_chr4_0830_ERAD2B)
   PAS_chr4_0830_OG_M1_M9_misf -> PAS_chr4_0830_OG_M1_M9_misf_G1  (endoplasmic reticulum)

15139. PAS_chr4_0830_OG_M1_M9_ER demanosylation_s_ERAD3A_sec_Mns1p_complex (PAS_chr4_0830_ERAD3A_sec_Mns1p_complex)
   H2O + PAS_chr4_0830_OG_M1_M9_misf_G1 -> D-Mannose + PAS_chr4_0830_OG_M1_M9_misf_G2  (endoplasmic reticulum)

15140. PAS_chr4_0830_OG_M1_M9_ERNG_FL_NG_Htm1p_Pdi1P complex ER demanosylation (PAS_chr4_0830_ERAD4A_sec_Mnl1p_Pdi1p_complex)
   H2O + PAS_chr4_0830_OG_M1_M9_misf_G2 -> D-Mannose + PAS_chr4_0830_OG_M1_M9_misf_G3  (endoplasmic reticulum)

15141. PAS chr4 0830 OG M1 M9 GPImisfoldII (PAS_chr4_0830_ERAD5B)
   PAS_chr4_0830_OG_M1_M9_misf_G3 -> PAS_chr4_0830_OG_M1_M9_misf_G4  (endoplasmic reticulum)

15142. PAS_chr4_0830_OG_M1_M9_Survaliancecplx formation of misfoled protein_Yos9p_Hrd3p_Hrd1p_Usa1p_Der1p (PAS_chr4_0830_ERADL_sec_Ubc6p_Ubc7p_Yos9p_Hrd1p_Hrd3p_Der1p_Usa1p_complex)
   PAS_chr4_0830_OG_M1_M9_misf_G4 -> PAS_chr4_0830_OG_M1_M9_misf_G5  (endoplasmic reticulum)

15143. PAS chr4 0830 OG M1 M9 cycle accumulation (PAS_chr4_0830_cycle_accumulation)
   PAS_chr4_0830_OG_M1_M9_misf -> PAS_chr4_0830_OG_M1_M9_misf2  (endoplasmic reticulum)

15144. PAS chr4 0830 OG M1 M9 cycle accumulation sec acc kar2p complex (PAS_chr4_0830_cycle_accumulation_sec_acc_Kar2p_complex)
   120 ATP + 120 H2O + PAS_chr4_0830_OG_M1_M9_misf2 -> 120 ADP + 120 Phosphate + 120 H+ + PAS_chr4_0830_OG_M1_M9_misfolding_acc  (endoplasmic reticulum)

15145. PAS_chr4_0836_Post_translation_PSTA_sec_RAC_complex
   PAS_chr4_0836_peptide -> PAS_chr4_0836_translocate_1  (cytoplasm)

15146. PAS_chr4_0836_Post_translation_PSTA_sec_Ssa1_Ydj1_Snl1_complex
   H2O + ATP + PAS_chr4_0836_translocate_1 -> H+ + Phosphate + ADP + PAS_chr4_0836_translocate_2  (cytoplasm)

15147. PAS_chr4_0836_Post_translation_PSTA_sec_SEC61SEC63C_complex
   PAS_chr4_0836_translocate_2 -> PAS_chr4_0836_translocate_3  (cytoplasm)

15148. PAS_chr4_0840 signal peptide recognition (PAS_chr4_0840_co_translation_TC_sec_SRPC_complex)
   PAS_chr4_0840_peptide -> PAS_chr4_0840_translocate_1  (cytoplasm)

15149. PAS_chr4_0840 signal peptide recognition (PAS_chr4_0840_co_translation_TC_sec_SRC_complex)
   PAS_chr4_0840_translocate_1 -> PAS_chr4_0840_translocate_2  (cytoplasm)

15150. Biding of PAS_chr4_0840-SRPC-SRC to the translocator SEC61C SRCPC and SRC dissociation (PAS_chr4_0840_co_translation_TC_sec_SEC61C_complex)
   2 H2O + 2 GTP + PAS_chr4_0840_translocate_2 -> H+ + 2 Phosphate + 2 GDP + PAS_chr4_0840_translocate_3  (cytoplasm)

15151. Biding of PAS_chr4_0840-SRPC-SRC to the translocator SEC61C alternative SRCPC and SRC dissociation (PAS_chr4_0840_co_translation_TC_sec_SSH1C_complex)
   2 H2O + 2 GTP + PAS_chr4_0840_translocate_2 -> H+ + 2 Phosphate + 2 GDP + PAS_chr4_0840_translocate_3  (cytoplasm)

15152. PAS_chr4_0842 folding into c (PAS_chr4_0842_folding_c)
   PAS_chr4_0842_peptide -> PAS_chr4_0842_folding  (cytoplasm)

15153. PAS_chr4_0842 Misfolding (PAS_chr4_0842_misfold_c)
   PAS_chr4_0842_folding -> PAS_chr4_0842_misfolding  (cytoplasm)

15154. PAS_chr4_0842 Misfolding (PAS_chr4_0842_degradation_misfolding_c)
   PAS_chr4_0842_misfolding -> PAS_chr4_0842_subunit  (cytoplasm)

15155. r_PAS_chr4_0842_subunit_degradation
   416 H2O + 416 ATP + PAS_chr4_0842_subunit -> 416 H+ + 416 Phosphate + 15 L-Glutamine + 26 L-Glutamate + 416 ADP + 4 L-Methionine + 20 L-Serine + 16 L-Alanine + 21 L-Aspartate + 22 Glycine + 18 L-Asparagine + 8 L-Arginine + 5 L-Tryptophan + 17 L-Phenylalanine + 30 L-Lysine + 16 L-Tyrosine + 13 L-Threonine + 4 L-Cysteine + 30 L-Leucine + 10 L-Histidine + 17 L-Valine + 14 L-Proline + 15 L-Isoleucine  (cytoplasm)

15156. PAS_chr4_0847 folding into c (PAS_chr4_0847_folding_c)
   PAS_chr4_0847_peptide -> PAS_chr4_0847_folding  (cytoplasm)

15157. PAS_chr4_0847 Misfolding (PAS_chr4_0847_misfold_c)
   PAS_chr4_0847_folding -> PAS_chr4_0847_misfolding  (cytoplasm)

15158. PAS_chr4_0847 Misfolding (PAS_chr4_0847_degradation_misfolding_c)
   PAS_chr4_0847_misfolding -> PAS_chr4_0847_subunit  (cytoplasm)

15159. r_PAS_chr4_0847_subunit_degradation
   531 H2O + 531 ATP + PAS_chr4_0847_subunit -> 531 H+ + 531 Phosphate + 11 L-Glutamine + 44 L-Glutamate + 531 ADP + 5 L-Methionine + 25 L-Serine + 18 L-Alanine + 30 L-Aspartate + 17 Glycine + 22 L-Asparagine + 14 L-Arginine + 10 L-Tryptophan + 24 L-Phenylalanine + 19 L-Lysine + 17 L-Tyrosine + 15 L-Threonine + L-Cysteine + 48 L-Leucine + 12 L-Histidine + 32 L-Valine + 27 L-Proline + 19 L-Isoleucine  (cytoplasm)

15160. PAS_chr4_0865 folding into c (PAS_chr4_0865_folding_c)
   PAS_chr4_0865_peptide -> PAS_chr4_0865_folding  (cytoplasm)

15161. PAS_chr4_0865 Misfolding (PAS_chr4_0865_misfold_c)
   PAS_chr4_0865_folding -> PAS_chr4_0865_misfolding  (cytoplasm)

15162. PAS_chr4_0865 Misfolding (PAS_chr4_0865_degradation_misfolding_c)
   PAS_chr4_0865_misfolding -> PAS_chr4_0865_subunit  (cytoplasm)

15163. r_PAS_chr4_0865_subunit_degradation
   617 H2O + 617 ATP + PAS_chr4_0865_subunit -> 617 H+ + 617 Phosphate + 20 L-Glutamine + 33 L-Glutamate + 617 ADP + 8 L-Methionine + 50 L-Serine + 27 L-Alanine + 26 L-Aspartate + 31 Glycine + 22 L-Asparagine + 23 L-Arginine + 8 L-Tryptophan + 22 L-Phenylalanine + 21 L-Lysine + 16 L-Tyrosine + 21 L-Threonine + 10 L-Cysteine + 42 L-Leucine + 14 L-Histidine + 35 L-Valine + 23 L-Proline + 24 L-Isoleucine  (cytoplasm)

15164. PAS_chr4_0874_Post_translation_PSTA_sec_RAC_complex
   PAS_chr4_0874_peptide -> PAS_chr4_0874_translocate_1  (cytoplasm)

15165. PAS_chr4_0874_Post_translation_PSTA_sec_Ssa1_Ydj1_Snl1_complex
   H2O + ATP + PAS_chr4_0874_translocate_1 -> H+ + Phosphate + ADP + PAS_chr4_0874_translocate_2  (cytoplasm)

15166. PAS_chr4_0874_Post_translation_PSTA_sec_SEC61SEC63C_complex
   PAS_chr4_0874_translocate_2 -> PAS_chr4_0874_translocate_3  (cytoplasm)

15167. PAS_chr4_0877_Post_translation_PSTA_sec_RAC_complex
   PAS_chr4_0877_peptide -> PAS_chr4_0877_translocate_1  (cytoplasm)

15168. PAS_chr4_0877_Post_translation_PSTA_sec_Ssa1_Ydj1_Snl1_complex
   H2O + ATP + PAS_chr4_0877_translocate_1 -> H+ + Phosphate + ADP + PAS_chr4_0877_translocate_2  (cytoplasm)

15169. PAS_chr4_0877_Post_translation_PSTA_sec_SEC61SEC63C_complex
   PAS_chr4_0877_translocate_2 -> PAS_chr4_0877_translocate_3  (cytoplasm)

15170. PAS_chr4_0877_ERNG_NG_OSTC_complex ER N-glycosylation (PAS_chr4_0877_ERNG_NG_sec_OSTC_complex)
   (Glc)3(GlcNAc)2(Man)9(PP-Dol)1 + PAS_chr4_0877 -> Dolichyl phosphate + PAS_chr4_0877_G3M9  (endoplasmic reticulum)

15171. PAS_chr4_0877_ERNG_FLI_NG_Cwh41p_complex ER Glycan trimming I (PAS_chr4_0877_ERNG_FLI_NG_sec_Cwh41p_complex)
   H2O + PAS_chr4_0877_G3M9 -> D-Glucose + PAS_chr4_0877_G2M9  (endoplasmic reticulum)

15172. PAS_chr4_0877_ERNG_FLII_NG_Rot2p_complex ER Glycan trimming II (PAS_chr4_0877_ERNG_FLII_NG_sec_Rot2p_complex)
   H2O + PAS_chr4_0877_G2M9 -> D-Glucose + PAS_chr4_0877_G1M9  (endoplasmic reticulum)

15173. PAS_chr4_0877_ERNG_FLIII_NG_Rot2p_complex ER Glycan trimming III (PAS_chr4_0877_ERNG_FLIII_NG_sec_Rot2p_complex)
   H2O + PAS_chr4_0877_G1M9 -> D-Glucose + PAS_chr4_0877_M9  (endoplasmic reticulum)

15174. PAS_chr4_0877_ERNG_FLIV_NG_Mns1p_complex ER demanosylation I (PAS_chr4_0877_ERNG_FLIV_NG_sec_Mns1p_complex)
   H2O + PAS_chr4_0877_M9 -> D-Mannose + PAS_chr4_0877_M8  (endoplasmic reticulum)

15175. PAS_chr4_0877_M8_s_COPII_normal_ERGL1A_sec_Sec12p_Sar1p_Sec23p_Sec24p_Erv29p_Bet1p_Bos1p_complex Pre budding complex forming for soluble proteins (PAS_chr4_0877_COPII_normal_ERGL1A_sec_Sec12p_Sar1p_Sec23p_Sec24p_Erv29p_Bet1p_Bos1p_complex)
   H2O + GTP + PAS_chr4_0877_M8 -> Phosphate + H+ + GDP + PAS_chr4_0877_M8_COP_coated  (endoplasmic reticulum)

15176. PAS_chr4_0877_M8_s_COPII_normal_ERGL1A_sec_Sec12p_Sar1p_Shl23p_Lst1p_Erv29p_Bet1p_Bos1p_complex Pre budding complex forming for soluble proteins (PAS_chr4_0877_COPII_normal_ERGL1A_sec_Sec12p_Sar1p_Shl23p_Lst1p_Erv29p_Bet1p_Bos1p_complex)
   H2O + GTP + PAS_chr4_0877_M8 -> Phosphate + H+ + GDP + PAS_chr4_0877_M8_COP_coated  (endoplasmic reticulum)

15177. PAS chr4 0877 M9 ERAD misfold sec Kar2p complex (PAS_chr4_0877_misfold_ERAD_sec_Kar2p_complex)
   8 ATP + 8 H2O + PAS_chr4_0877_M9 -> 8 ADP + 8 Phosphate + 8 H+ + PAS_chr4_0877_M9_misf  (endoplasmic reticulum)

15178. PAS chr4 0877 M9 ERAD2B (PAS_chr4_0877_ERAD2B)
   PAS_chr4_0877_M9_misf -> PAS_chr4_0877_M9_misf_G1  (endoplasmic reticulum)

15179. PAS_chr4_0877_M9_ER demanosylation_s_ERAD3A_sec_Mns1p_complex (PAS_chr4_0877_ERAD3A_sec_Mns1p_complex)
   H2O + PAS_chr4_0877_M9_misf_G1 -> D-Mannose + PAS_chr4_0877_M9_misf_G2  (endoplasmic reticulum)

15180. PAS_chr4_0877_M9_ERNG_FL_NG_Htm1p_Pdi1P complex ER demanosylation (PAS_chr4_0877_ERAD4A_sec_Mnl1p_Pdi1p_complex)
   H2O + PAS_chr4_0877_M9_misf_G2 -> D-Mannose + PAS_chr4_0877_M9_misf_G3  (endoplasmic reticulum)

15181. PAS chr4 0877 M9 GPImisfoldII (PAS_chr4_0877_ERAD5B)
   PAS_chr4_0877_M9_misf_G3 -> PAS_chr4_0877_M9_misf_G4  (endoplasmic reticulum)